Cardiolipin Biosynthesis CL(a-13:0/18:2(9Z,11Z)/i-21:0/a-21:0)[rac] (SMP0406931)

Organism: Mus musculus
Category: Metabolite Pathway / Metabolic

Description:
Cardiolipin (CL) is an important component of the inner mitochondrial membrane where it constitutes about 20% of the total lipid composition. It is essential for the optimal function of numerous enzymes that are involved in mitochondrial energy metabolism (Wikipedia). Cardiolipin biosynthesis occurs mainly in the mitochondria, but there also exists an alternative synthesis route for CDP-diacylglycerol that takes place in the endoplasmic reticulum. This second route may supplement this pathway. All membrane-localized enzymes are coloured dark green in the image. First, dihydroxyacetone phosphate (or glycerone phosphate) from glycolysis is used by the cytosolic enzyme glycerol-3-phosphate dehydrogenase [NAD(+)] to synthesize sn-glycerol 3-phosphate. Second, the mitochondrial outer membrane enzyme glycerol-3-phosphate acyltransferase esterifies an acyl-group to the sn-1 position of sn-glycerol 3-phosphate to form 1-acyl-sn-glycerol 3-phosphate (lysophosphatidic acid or LPA). Third, the enzyme 1-acyl-sn-glycerol-3-phosphate acyltransferase converts LPA into phosphatidic acid (PA or 1,2-diacyl-sn-glycerol 3-phosphate) by esterifying an acyl-group to the sn-2 position of the glycerol backbone. PA is then transferred to the inner mitochondrial membrane to continue cardiolipin synthesis. Fourth, magnesium-dependent phosphatidate cytidylyltransferase catalyzes the conversion of PA into CDP-diacylglycerol. Fifth, CDP-diacylglycerol--glycerol-3-phosphate 3-phosphatidyltransferase synthesizes phosphatidylglycerophosphate (PGP). Sixth, phosphatidylglycerophosphatase and protein-tyrosine phosphatase dephosphorylates PGP to form phosphatidylglycerol (PG). Last, cardiolipin synthase catalyzes the synthesis of cardiolipin by transferring a phosphatidyl group from a second CDP-diacylglycerol to PG. It requires a divalent metal cation cofactor.

Proteins:
Glycerol-3-phosphate dehydrogenase [NAD(+)], cytoplasmic (Gpd1, P13707); Glycerol-3-phosphate dehydrogenase [NAD(+)], cytoplasmic (Gpd1, Q5DTS5); 1-Acyl-sn-glycerol-3-phosphate acyltransferase epsilon (Agpat5, Q9D1E8); 1-acyl-sn-glycerol-3-phosphate acyltransferase epsilon (Agpat5, Q8CGN6); Phosphatidate cytidylyltransferase 2 (Cds2, Q99L43); Phosphatidate cytidylyltransferase 2 (Cds2, Q6NSU1); CDP-diacylglycerol--glycerol-3-phosphate 3-phosphatidyltransferase, mitochondrial (Pgs1, Q8BHF7); CDP-diacylglycerol--glycerol-3-phosphate 3-phosphatidyltransferase, mitochondrial (Pgs1, Q8R4R7); Phosphatidylglycerophosphatase and protein-tyrosine phosphatase 1 (Ptpmt1, Q66GT5); Phosphatidylglycerophosphatase and protein-tyrosine phosphatase 1 (Ptpmt1, Q9D622); Glycerol-3-phosphate acyltransferase; Cardiolipin synthase

Genes in the diagram:
Gpam, Crls1

Metabolites:
(9Z,11Z)-Octadecadienoyl-CoA; Anteisotridecanoyl-CoA; CDP-DG(a-13:0/18:2(9Z,11Z)); CDP-DG(i-21:0/a-21:0); Coenzyme A; Cytidine monophosphate; Cytidine triphosphate; Dihydroxyacetone phosphate; Glycerol 3-phosphate; Hydrogen Ion; LysoPA(a-13:0/0:0); NAD; NADH; PA(a-13:0/18:2(9Z,11Z)); PG(16:0/16:0); PGP(a-13:0/18:2(9Z,11Z)); Phosphate; Pyrophosphate; Water

Reactions among these elements:
1. Dihydroxyacetone phosphate + NADH => Glycerol 3-phosphate + NAD; catalyst: Glycerol-3-phosphate dehydrogenase [NAD(+)], cytoplasmic (Gpd1)
2. Anteisotridecanoyl-CoA + Glycerol 3-phosphate => Coenzyme A + LysoPA(a-13:0/0:0); catalyst: Glycerol-3-phosphate acyltransferase
3. LysoPA(a-13:0/0:0) + (9Z,11Z)-Octadecadienoyl-CoA => PA(a-13:0/18:2(9Z,11Z)) + Coenzyme A; catalyst: 1-Acyl-sn-glycerol-3-phosphate acyltransferase epsilon
4. Cytidine triphosphate + PA(a-13:0/18:2(9Z,11Z)) => Pyrophosphate + CDP-DG(a-13:0/18:2(9Z,11Z)); catalyst: Phosphatidate cytidylyltransferase 2
5. CDP-DG(a-13:0/18:2(9Z,11Z)) + Glycerol 3-phosphate => PGP(a-13:0/18:2(9Z,11Z)) + Cytidine monophosphate; catalyst: CDP-diacylglycerol--glycerol-3-phosphate 3-phosphatidyltransferase, mitochondrial

References:
PMID 3027100, PMID 3755721, PMID 3015943, PMID 1721057, PMID 16682971, PMID 16141072